Citric acid cycle in Homo sapiens
Subsystem of Model Exported from COBRA Toolbox (h-escoffier/MetabolicMediaLibrary), a genome-scale metabolic model of Homo sapiens. It holds 20 reactions and 28 genes.

- ATP + CoA + Citrate => ADP + Orthophosphate + Acetyl Coenzyme A + Oxaloacetate in the cytoplasm. ATP-Citrate Lyase (EC 2.3.3.8), encoded by ACLY or ACLY. PMID 2295639. ATP dependent citrate lyase. Reaction is reversible in KEGG (new EC 2.3.3.8) NCD
- NAD+ + (S)-Malate <=> H+ + NADH + Oxaloacetate in the cytoplasm. Malate Dehydrogenase (EC 1.1.1.37), encoded by MDH1B or MDH1. PMID 15565635, 9933076.
- NADP+ + Isocitric Acid => 2-Oxoglutarate + CO2 + NADPH in the peroxisome. Isocitrate Dehydrogenase (NADP+) (EC 1.1.1.42), encoded by IDH1. PMID 10521434. Strathern indicates this reaction as irreversible. It may be reversible. Location is the peroxisomal matrix (MIPS). IF
- FAD + Succinate <=> FADH2 + Fumarate in the mitochondrion. Succinate Dehydrogenase (EC 1.3.99.1), encoded by SDHA and SDHD and SDHC and SDHB. PMID 6945861. NCD. Biochemical, Genetic
- H2O + Fumarate <=> (S)-Malate in the mitochondrion. Fumarase, Mitochondrial (EC 4.2.1.2), encoded by FH. PMID 16774737, 17111171, 17111172. IF. Biochemical
- NAD+ + (S)-Malate <=> H+ + NADH + Oxaloacetate in the mitochondrion. Malate Dehydrogenase, Mitochondrial (EC 1.1.1.37), encoded by MDH2 or MDH1. PMID 15565635, 9933076. IF. Biochemical
- H2O + Acetyl Coenzyme A + Oxaloacetate => H+ + CoA + Citrate in the mitochondrion. Citrate Synthase (EC 2.3.3.1, 2.3.3.16, 2.3.3.3), encoded by CS or CS. PMID 16006620, 9933076. IF old EC number (4.1.3.7) is obsolete -- transferred to 2.3.3.1 NCD. Biochemical
- Citrate <=> Isocitric Acid in the mitochondrion. Aconitate Hydratase (EC 4.2.1.3), encoded by ACO2 or ACO1. PMID 10419470, 17244191, 17244192. IF. Biochemical
- NAD+ + Isocitric Acid => 2-Oxoglutarate + NADH + CO2 in the mitochondrion. Isocitrate Dehydrogenase (NAD+) (EC 1.1.1.41), encoded by (IDH3G and IDH3B and IDH3A) or (IDH3B and IDH3G and IDH3A) or (IDH3B and IDH3G and IDH3A) or (IDH3B and IDH3G and IDH3A) or (IDH3G and IDH3A and IDH3B) or (IDH3G and IDH3A and IDH3B). PMID 10601238, 14555658. The reaction may be reversible. Strathern shows the reactions as irreversible. IF. Biochemical, Genetic
- 2-Oxoglutarate + NAD+ + CoA => NADH + CO2 + Succinyl Coenzyme A in the mitochondrion. 2-Oxoglutarate Dehydrogenase (EC 1.2.1.52, 1.2.4.2, 1.8.1.4), encoded by (OGDH and DLD and PDHX and DLST) or (OGDH and DLD and PDHX and DLST). PMID 1542694. EC taken from Ligand TV. Genetic
- CoA + GTP + Succinate <=> Orthophosphate + GDP + Succinyl Coenzyme A in the mitochondrion. Succinate- Coenzyme A Ligase (GDP-Forming) (EC 6.2.1.4), encoded by SUCLG1 and SUCLG2. PMID 9765291.
- CoA + ATP + Succinate <=> ADP + Orthophosphate + Succinyl Coenzyme A in the mitochondrion. Succinate- Coenzyme A Ligase (ADP-Forming) (EC 6.2.1.5), encoded by SUCLG1 and SUCLA2. PMID 9765291.
- NADP+ + Isocitric Acid <=> NADPH + 2-Oxoglutarate + CO2 in the mitochondrion. Isocitrate Dehydrogenase (NADP+) (EC 1.1.1.42), encoded by IDH2. PMID 12234803, 8187868. The reaction may be reversible. Strathern shows the reaction as irreversible. IF
- 2-Oxoglutarate + L-Alanine <=> L-Glutamate + Pyruvate in the mitochondrion. L-Alanine:2-Oxoglutarate Aminotransferase (EC 2.6.1.2), encoded by GPT2 or GPT. PMID 15663181, 2088925, 454616.
- Ubiquinone-10 + Succinate => Ubiquinol-10 + Fumarate in the mitochondrion. Succinate:Ubiquinone Oxidoreductase (EC 1.3.5.1), encoded by SDHA and SDHB and SDHC and SDHD. PMID 2843227.
- NAD+ + (S)-Malate <=> H+ + NADH + Oxaloacetate in the peroxisome. Malate Dehydrogenase, Peroxisomal, no gene assigned. PMID 17173541. added during gap filling. Assumption that such a reaction can exist. Mamalian peroxisome do not contain malate dehydrogenase.
- Citrate <=> Isocitric Acid in the cytoplasm. Aconitase (EC 4.2.1.3), encoded by IREB2 or ACO1. PMID 10419470, 17244191, 17244192. SMP. Biochemical
- NADP+ + Isocitric Acid => NADPH + 2-Oxoglutarate + CO2 in the cytoplasm. Isocitrate Dehydrogenase (NADP) (EC 1.1.1.42), encoded by IDH1. PMID 10521434. Two reactions (ICDH1 and ICDH2) for isocitrate dehydrogenase
- H2O + Fumarate <=> (S)-Malate in the cytoplasm. Fumarase (EC 4.2.1.2), encoded by FH.
- Citrate => Acetate + Oxaloacetate in the cytoplasm. Citrate Lyase (EC 4.1.3.6), encoded by CLYBL or CLYBL. PMID 11741334.